One subsystem of AGORA2 Streptococcus pneumoniae BS455, a genome-scale metabolic model of Streptococcus pneumoniae BS455, version 2.01: 9 reactions and 8 genes.

1. acyl-carrier protein synthase, EC 2.7.8.7
   apoprotein + Coenzyme A -> acyl carrier protein + proton + adenosine 3,5-bismonophosphate(4-)  (cytosol)
   Genes: CGSSPBS455_RS14665

2. 2 dehydropantoate 2 reductase, EC 1.1.1.169
   2-Dehydropantoate + proton + Nicotinamide adenine dinucleotide phosphate - reduced <-> Nicotinamide adenine dinucleotide phosphate + (R)-Pantoate  (cytosol)
   Genes: CGSSPBS455_RS22375

3. Pantothenate Kinase, EC 2.7.1.33
   ATP + (R)-Pantothenate -> D-4-Phosphopantothenate + ADP + proton  (cytosol)
   Genes: 595501.4.215_7.peg

4. Phosphopantothenate-Cysteine Ligase, EC 6.3.2.-, 6.3.2.5
   D-4-Phosphopantothenate + ATP + L-cysteine -> N-((R)-4-Phosphopantothenoyl)-L-cysteine + AMP + proton + Diphosphate  (cytosol)
   Genes: CGSSPBS455_RS14485

5. Phosphopantothenoylcysteine Decarboxylase, EC 4.1.1.36
   N-((R)-4-Phosphopantothenoyl)-L-cysteine + proton -> Carbon dioxide + Pantetheine 4-phosphate  (cytosol)
   Genes: 595501.4.475.peg

6. Phosphopantetheine Adenylyltransferase (Ec 2.7.7.3)
   ATP + proton + Pantetheine 4-phosphate -> Dephospho-CoA + Diphosphate  (cytosol)
   Genes: 595501.4.301_15.peg

7. Dephospho Coenzyme A Kinase, EC 2.7.1.24
   ATP + Dephospho-CoA -> ADP + Coenzyme A + proton  (cytosol)
   Genes: 595501.4.653_12.peg

8. ATP:Pantothenate 4-Phosphotransferase, EC 2.7.1.33
   ATP + pantetheine <-> ADP + proton + Pantetheine 4-phosphate  (cytosol)
   Genes: 595501.4.215_7.peg

9. (R)-4-Phosphopantothenate:L-Cysteine Ligase Ec:6.3.2.5
   D-4-Phosphopantothenate + CTP + L-cysteine -> N-((R)-4-Phosphopantothenoyl)-L-cysteine + CMP + proton + Diphosphate  (cytosol)
   Genes: 595501.4.476.peg

Subsystem: CoA synthesis